# Fatty acid biosynthesis - Marinomonas sp. THO17
KEGG pathway math00061
Organism: Marinomonas sp. THO17 (Prokaryotes > Bacteria > other Gammaproteobacteria > Marinomonas)
The steps and any description are KEGG's general ones. This genome's genes are matched to them by orthology.
Only part of this genome's gene assignments is listed here.
Class: Metabolism > Lipid metabolism

## Fatty acid biosynthesis, elongation (module M00083, complete in this genome)
Step 1: Acetyl-[acyl-carrier protein] + Malonyl-[acyl-carrier protein] => Acetoacetyl-[acp]. Acetyl-[acyl-carrier protein] + Malonyl-[acyl-carrier protein] <=> Acetoacetyl-[acp] + CO2 + Acyl-carrier protein (R04355, EC 2.3.1.179, 2.3.1.41). Catalysed by 3-oxoacyl-[acyl-carrier-protein] synthase I: fabB (THO17_24960); 3-oxoacyl-[acyl-carrier-protein] synthase II: fabF_1 (THO17_03220), fabF_2 (THO17_22700).
Step 2: Acetoacetyl-[acp] <=> (3R)-3-Hydroxybutanoyl-[acyl-carrier protein]. (3R)-3-Hydroxybutanoyl-[acyl-carrier protein] + NADP+ <=> Acetoacetyl-[acp] + NADPH + H+ (R04533, EC 1.1.1.100). Catalysed by 3-oxoacyl-[acyl-carrier protein] reductase: fabG_1 (THO17_03200), THO17_20100, fabG_2 (THO17_26150).
Step 3: (3R)-3-Hydroxybutanoyl-[acyl-carrier protein] <=> But-2-enoyl-[acyl-carrier protein]. (3R)-3-Hydroxybutanoyl-[acyl-carrier protein] <=> But-2-enoyl-[acyl-carrier protein] + H2O (R04428, EC 4.2.1.59). Catalysed by 3-hydroxyacyl-[acyl-carrier protein] dehydratase / trans-2-decenoyl-[acyl-carrier protein] isomerase: fabA (THO17_24970); 3-hydroxyacyl-[acyl-carrier-protein] dehydratase: fabZ (THO17_32050).
Step 4: But-2-enoyl-[acyl-carrier protein] <=> Butyryl-[acp]. Butyryl-[acp] + NAD+ <=> But-2-enoyl-[acyl-carrier protein] + NADH + H+ (R04429, EC 1.3.1.9). Catalysed by enoyl-[acyl-carrier protein] reductase / trans-2-enoyl-CoA reductase (NAD+): THO17_10300.
Step 5: Butyryl-[acp] + Malonyl-[acyl-carrier protein] => 3-Oxohexanoyl-[acp]. Butyryl-[acp] + Malonyl-[acyl-carrier protein] <=> 3-Oxohexanoyl-[acp] + CO2 + Acyl-carrier protein (R04952, EC 2.3.1.179, 2.3.1.41). Catalysed by 3-oxoacyl-[acyl-carrier-protein] synthase I: fabB; 3-oxoacyl-[acyl-carrier-protein] synthase II: fabF_1, fabF_2.
Step 6: 3-Oxohexanoyl-[acp] <=> (3R)-3-Hydroxyhexanoyl-[acyl-carrier protein]. (3R)-3-Hydroxyhexanoyl-[acyl-carrier protein] + NADP+ <=> 3-Oxohexanoyl-[acp] + NADPH + H+ (R04953, EC 1.1.1.100). Catalysed by 3-oxoacyl-[acyl-carrier protein] reductase: fabG_1, THO17_20100, fabG_2.
Step 7: (3R)-3-Hydroxyhexanoyl-[acyl-carrier protein] <=> trans-Hex-2-enoyl-[acp]. (3R)-3-Hydroxyhexanoyl-[acyl-carrier protein] <=> trans-Hex-2-enoyl-[acp] + H2O (R04954, EC 4.2.1.59). Catalysed by 3-hydroxyacyl-[acyl-carrier protein] dehydratase / trans-2-decenoyl-[acyl-carrier protein] isomerase: fabA; 3-hydroxyacyl-[acyl-carrier-protein] dehydratase: fabZ.
Step 8: trans-Hex-2-enoyl-[acp] <=> Hexanoyl-[acp]. Hexanoyl-[acp] + NAD+ <=> trans-Hex-2-enoyl-[acp] + NADH + H+ (R04955, EC 1.3.1.9). Catalysed by enoyl-[acyl-carrier protein] reductase / trans-2-enoyl-CoA reductase (NAD+): THO17_10300.
Step 9: Hexanoyl-[acp] + Malonyl-[acyl-carrier protein] => 3-Oxooctanoyl-[acp]. Hexanoyl-[acp] + Malonyl-[acyl-carrier protein] <=> 3-Oxooctanoyl-[acp] + CO2 + Acyl-carrier protein (R04957, EC 2.3.1.179, 2.3.1.41). Catalysed by 3-oxoacyl-[acyl-carrier-protein] synthase I: fabB; 3-oxoacyl-[acyl-carrier-protein] synthase II: fabF_1, fabF_2.
Step 10: 3-Oxooctanoyl-[acp] <=> (3R)-3-Hydroxyoctanoyl-[acyl-carrier protein]. (3R)-3-Hydroxyoctanoyl-[acyl-carrier protein] + NADP+ <=> 3-Oxooctanoyl-[acp] + NADPH + H+ (R04536, EC 1.1.1.100). Catalysed by 3-oxoacyl-[acyl-carrier protein] reductase: fabG_1, THO17_20100, fabG_2.
Step 11: (3R)-3-Hydroxyoctanoyl-[acyl-carrier protein] <=> trans-Oct-2-enoyl-[acp]. (3R)-3-Hydroxyoctanoyl-[acyl-carrier protein] <=> trans-Oct-2-enoyl-[acp] + H2O (R04537, EC 4.2.1.59). Catalysed by 3-hydroxyacyl-[acyl-carrier protein] dehydratase / trans-2-decenoyl-[acyl-carrier protein] isomerase: fabA; 3-hydroxyacyl-[acyl-carrier-protein] dehydratase: fabZ.
Step 12: trans-Oct-2-enoyl-[acp] <=> Octanoyl-[acp]. Octanoyl-[acp] + NAD+ <=> trans-Oct-2-enoyl-[acp] + NADH + H+ (R04958, EC 1.3.1.9). Catalysed by enoyl-[acyl-carrier protein] reductase / trans-2-enoyl-CoA reductase (NAD+): THO17_10300.
Step 13: Octanoyl-[acp] + Malonyl-[acyl-carrier protein] => 3-Oxodecanoyl-[acp]. Octanoyl-[acp] + Malonyl-[acyl-carrier protein] <=> 3-Oxodecanoyl-[acp] + CO2 + Acyl-carrier protein (R04960, EC 2.3.1.179, 2.3.1.41). Catalysed by 3-oxoacyl-[acyl-carrier-protein] synthase I: fabB; 3-oxoacyl-[acyl-carrier-protein] synthase II: fabF_1, fabF_2.
Step 14: 3-Oxodecanoyl-[acp] <=> (3R)-3-Hydroxydecanoyl-[acyl-carrier protein]. (3R)-3-Hydroxydecanoyl-[acyl-carrier protein] + NADP+ <=> 3-Oxodecanoyl-[acp] + NADPH (R04534, EC 1.1.1.100). Catalysed by 3-oxoacyl-[acyl-carrier protein] reductase: fabG_1, THO17_20100, fabG_2.
Step 15: (3R)-3-Hydroxydecanoyl-[acyl-carrier protein] <=> trans-Dec-2-enoyl-[acp]. (3R)-3-Hydroxydecanoyl-[acyl-carrier protein] <=> trans-Dec-2-enoyl-[acp] + H2O (R04535, EC 4.2.1.59). Catalysed by 3-hydroxyacyl-[acyl-carrier protein] dehydratase / trans-2-decenoyl-[acyl-carrier protein] isomerase: fabA; 3-hydroxyacyl-[acyl-carrier-protein] dehydratase: fabZ.
Step 16: trans-Dec-2-enoyl-[acp] <=> Decanoyl-[acp]. Decanoyl-[acp] + NAD+ <=> trans-Dec-2-enoyl-[acp] + NADH + H+ (R04961, EC 1.3.1.9). Catalysed by enoyl-[acyl-carrier protein] reductase / trans-2-enoyl-CoA reductase (NAD+): THO17_10300.
Step 17: Decanoyl-[acp] + Malonyl-[acyl-carrier protein] => 3-Oxododecanoyl-[acp]. Decanoyl-[acp] + Malonyl-[acyl-carrier protein] <=> 3-Oxododecanoyl-[acp] + CO2 + Acyl-carrier protein (R04963, EC 2.3.1.179, 2.3.1.41). Catalysed by 3-oxoacyl-[acyl-carrier-protein] synthase I: fabB; 3-oxoacyl-[acyl-carrier-protein] synthase II: fabF_1, fabF_2.
Step 18: 3-Oxododecanoyl-[acp] <=> (3R)-3-Hydroxydodecanoyl-[acyl-carrier protein]. (3R)-3-Hydroxydodecanoyl-[acyl-carrier protein] + NADP+ <=> 3-Oxododecanoyl-[acp] + NADPH + H+ (R04964, EC 1.1.1.100). Catalysed by 3-oxoacyl-[acyl-carrier protein] reductase: fabG_1, THO17_20100, fabG_2.
Step 19: (3R)-3-Hydroxydodecanoyl-[acyl-carrier protein] <=> trans-Dodec-2-enoyl-[acp]. (3R)-3-Hydroxydodecanoyl-[acyl-carrier protein] <=> trans-Dodec-2-enoyl-[acp] + H2O (R04965, EC 4.2.1.59). Catalysed by 3-hydroxyacyl-[acyl-carrier protein] dehydratase / trans-2-decenoyl-[acyl-carrier protein] isomerase: fabA; 3-hydroxyacyl-[acyl-carrier-protein] dehydratase: fabZ.
Step 20: trans-Dodec-2-enoyl-[acp] <=> Dodecanoyl-[acyl-carrier protein]. Dodecanoyl-[acyl-carrier protein] + NAD+ <=> trans-Dodec-2-enoyl-[acp] + NADH + H+ (R04724, EC 1.3.1.9). Catalysed by enoyl-[acyl-carrier protein] reductase / trans-2-enoyl-CoA reductase (NAD+): THO17_10300.
Step 21: Dodecanoyl-[acyl-carrier protein] + Malonyl-[acyl-carrier protein] => 3-Oxotetradecanoyl-[acp]. Dodecanoyl-[acyl-carrier protein] + Malonyl-[acyl-carrier protein] <=> 3-Oxotetradecanoyl-[acp] + CO2 + Acyl-carrier protein (R04726, EC 2.3.1.179, 2.3.1.41). Catalysed by 3-oxoacyl-[acyl-carrier-protein] synthase I: fabB; 3-oxoacyl-[acyl-carrier-protein] synthase II: fabF_1, fabF_2.
Step 22: 3-Oxotetradecanoyl-[acp] <=> (3R)-3-Hydroxytetradecanoyl-[acyl-carrier protein]. (3R)-3-Hydroxytetradecanoyl-[acyl-carrier protein] + NADP+ <=> 3-Oxotetradecanoyl-[acp] + NADPH + H+ (R04566, EC 1.1.1.100). Catalysed by 3-oxoacyl-[acyl-carrier protein] reductase: fabG_1, THO17_20100, fabG_2.
Step 23: (3R)-3-Hydroxytetradecanoyl-[acyl-carrier protein] <=> trans-Tetradec-2-enoyl-[acp]. (3R)-3-Hydroxytetradecanoyl-[acyl-carrier protein] <=> trans-Tetradec-2-enoyl-[acp] + H2O (R04568, EC 4.2.1.59). Catalysed by 3-hydroxyacyl-[acyl-carrier protein] dehydratase / trans-2-decenoyl-[acyl-carrier protein] isomerase: fabA; 3-hydroxyacyl-[acyl-carrier-protein] dehydratase: fabZ.
Step 24: trans-Tetradec-2-enoyl-[acp] <=> Tetradecanoyl-[acp]. Tetradecanoyl-[acp] + NAD+ <=> trans-Tetradec-2-enoyl-[acp] + NADH + H+ (R04966, EC 1.3.1.9). Catalysed by enoyl-[acyl-carrier protein] reductase / trans-2-enoyl-CoA reductase (NAD+): THO17_10300.
Step 25: Tetradecanoyl-[acp] + Malonyl-[acyl-carrier protein] => 3-Oxohexadecanoyl-[acp]. Tetradecanoyl-[acp] + Malonyl-[acyl-carrier protein] <=> 3-Oxohexadecanoyl-[acp] + CO2 + Acyl-carrier protein (R04968, EC 2.3.1.179, 2.3.1.41). Catalysed by 3-oxoacyl-[acyl-carrier-protein] synthase I: fabB; 3-oxoacyl-[acyl-carrier-protein] synthase II: fabF_1, fabF_2.
Step 26: 3-Oxohexadecanoyl-[acp] <=> (3R)-3-Hydroxypalmitoyl-[acyl-carrier protein]. (3R)-3-Hydroxypalmitoyl-[acyl-carrier protein] + NADP+ <=> 3-Oxohexadecanoyl-[acp] + NADPH + H+ (R04543, EC 1.1.1.100). Catalysed by 3-oxoacyl-[acyl-carrier protein] reductase: fabG_1, THO17_20100, fabG_2.
Step 27: (3R)-3-Hydroxypalmitoyl-[acyl-carrier protein] <=> trans-Hexadec-2-enoyl-[acp]. (3R)-3-Hydroxypalmitoyl-[acyl-carrier protein] <=> trans-Hexadec-2-enoyl-[acp] + H2O (R04544, EC 4.2.1.59). Catalysed by 3-hydroxyacyl-[acyl-carrier protein] dehydratase / trans-2-decenoyl-[acyl-carrier protein] isomerase: fabA; 3-hydroxyacyl-[acyl-carrier-protein] dehydratase: fabZ.
Step 28: trans-Hexadec-2-enoyl-[acp] <=> Hexadecanoyl-[acp]. Hexadecanoyl-[acp] + NAD+ <=> trans-Hexadec-2-enoyl-[acp] + NADH + H+ (R04969, EC 1.3.1.9). Catalysed by enoyl-[acyl-carrier protein] reductase / trans-2-enoyl-CoA reductase (NAD+): THO17_10300.

## Fatty acid biosynthesis, initiation (module M00082, complete in this genome)
Step 1: Acetyl-CoA <=> Malonyl-CoA. ATP + Acetyl-CoA + HCO3- <=> ADP + Orthophosphate + Malonyl-CoA (R00742, EC 6.4.1.2). Catalysed by acetyl-CoA carboxylase, biotin carboxylase subunit: accC (THO17_11900); acetyl-CoA carboxylase carboxyl transferase subunit alpha: accA (THO17_32100); acetyl-CoA carboxylase carboxyl transferase subunit beta: accD (THO17_05500); acetyl-CoA carboxylase biotin carboxyl carrier protein: accB (THO17_11890).
Step 2: Malonyl-CoA => Malonyl-[acyl-carrier protein]. Malonyl-CoA + Acyl-carrier protein <=> CoA + Malonyl-[acyl-carrier protein] (R01626, EC 2.3.1.39). Catalysed by [acyl-carrier-protein] S-malonyltransferase: fabD (THO17_03190).
Step 3: From the substrate of step 1: Acetyl-CoA => Acetyl-[acyl-carrier protein]. Reaction R01624.
Step 4: Acetyl-[acyl-carrier protein] + Malonyl-[acyl-carrier protein] => Acetoacetyl-[acp]. Reaction R04355 (fabB, fabF_1, fabF_2), as in step 1 of module M00083.
Alternative to steps 3-4: Acetyl-CoA + Malonyl-[acyl-carrier protein] => Acetoacetyl-[acp]. Acetyl-CoA + Malonyl-[acyl-carrier protein] <=> Acetoacetyl-[acp] + CoA + CO2 (R10707, EC 2.3.1.180). Catalysed by acetoacetyl-[acyl-carrier protein] synthase: fabY (THO17_15310).

## Further reactions
Hexadecanoic acid => Palmitoyl-CoA. ATP + Hexadecanoic acid + CoA <=> AMP + Palmitoyl-CoA + Diphosphate (R01280, EC 6.2.1.3). Catalysed by long-chain-fatty-acid---CoA ligase: fadD1 (THO17_35590).
Acyl-[acyl-carrier protein] + Malonyl-[acyl-carrier protein] => 3-Oxoacyl-[acyl-carrier protein]. Acyl-[acyl-carrier protein] + Malonyl-[acyl-carrier protein] <=> 3-Oxoacyl-[acyl-carrier protein] + CO2 + Acyl-carrier protein (R02768, EC 2.3.1.179, 2.3.1.41). Catalysed by 3-oxoacyl-[acyl-carrier-protein] synthase I: fabB; 3-oxoacyl-[acyl-carrier-protein] synthase II: fabF_1, fabF_2.
3-Oxoacyl-[acyl-carrier protein] <=> (3R)-3-Hydroxyacyl-[acyl-carrier protein]. (3R)-3-Hydroxyacyl-[acyl-carrier protein] + NADP+ <=> 3-Oxoacyl-[acyl-carrier protein] + NADPH + H+ (R02767, EC 1.1.1.100). Catalysed by 3-oxoacyl-[acyl-carrier protein] reductase: fabG_1, THO17_20100, fabG_2.
(3R)-3-Hydroxyacyl-[acyl-carrier protein] <=> trans-2,3-Dehydroacyl-[acyl-carrier protein]. (3R)-3-Hydroxyacyl-[acyl-carrier protein] <=> trans-2,3-Dehydroacyl-[acyl-carrier protein] + H2O (R10208, EC 4.2.1.59). Catalysed by 3-hydroxyacyl-[acyl-carrier protein] dehydratase / trans-2-decenoyl-[acyl-carrier protein] isomerase: fabA; 3-hydroxyacyl-[acyl-carrier-protein] dehydratase: fabZ.
trans-2,3-Dehydroacyl-[acyl-carrier protein] <=> Acyl-[acyl-carrier protein]. Acyl-[acyl-carrier protein] + NAD+ <=> trans-2,3-Dehydroacyl-[acyl-carrier protein] + NADH + H+ (R01403, EC 1.3.1.9). Catalysed by enoyl-[acyl-carrier protein] reductase / trans-2-enoyl-CoA reductase (NAD+): THO17_10300.
Hexadecanoyl-[acp] + Malonyl-[acyl-carrier protein] => 3-Oxostearoyl-[acp]. Hexadecanoyl-[acp] + Malonyl-[acyl-carrier protein] <=> 3-Oxostearoyl-[acp] + Acyl-carrier protein + CO2 (R07762, EC 2.3.1.179, 2.3.1.41). Catalysed by 3-oxoacyl-[acyl-carrier-protein] synthase I: fabB; 3-oxoacyl-[acyl-carrier-protein] synthase II: fabF_1, fabF_2.
3-Oxostearoyl-[acp] <=> (3R)-3-Hydroxyoctadecanoyl-[acyl-carrier protein]. 3-Oxostearoyl-[acp] + NADPH + H+ <=> (3R)-3-Hydroxyoctadecanoyl-[acyl-carrier protein] + NADP+ (R07763, EC 1.1.1.100). Catalysed by 3-oxoacyl-[acyl-carrier protein] reductase: fabG_1, THO17_20100, fabG_2.
(3R)-3-Hydroxyoctadecanoyl-[acyl-carrier protein] <=> (2E)-Octadecenoyl-[acp]. (3R)-3-Hydroxyoctadecanoyl-[acyl-carrier protein] <=> (2E)-Octadecenoyl-[acp] + H2O (R07764, EC 2.3.1.-, 4.2.1.-). Catalysed by 3-hydroxyacyl-[acyl-carrier-protein] dehydratase: fabZ.
trans-Dec-2-enoyl-[acp] <=> cis-Dec-3-enoyl-[acp] (R07639, EC 5.3.3.14). Catalysed by 3-hydroxyacyl-[acyl-carrier protein] dehydratase / trans-2-decenoyl-[acyl-carrier protein] isomerase: fabA.
Long-chain fatty acid => Long-chain acyl-CoA. ATP + Long-chain fatty acid + CoA <=> AMP + Diphosphate + Long-chain acyl-CoA (R00390, EC 6.2.1.3). Catalysed by long-chain-fatty-acid---CoA ligase: fadD1.

## Modules complete in this genome
beta-Oxidation, acyl-CoA synthesis (M00086)
Fatty acid biosynthesis, initiation (M00082)
Fatty acid biosynthesis, elongation (M00083)
